34062.0 (lanl/friendlyNets): Arginine and proline metabolism
Organism: Faucicola osloensis
16 reactions and 13 genes.
The model file names no subsystems; reactions are grouped by the subsystem or pathway that their identifiers have in BiGG, VMH, KEGG or MetaCyc, so a group may be only a fragment of its pathway.

- 2-Oxoglutarate + N-Acetylornithine <=> 2-Acetamido-5-oxopentanoate + L-Glutamate in the cytosol. N2-Acetyl-L-ornithine:2-oxoglutarate aminotransferase (EC 2.6.1.11), encoded by AXE82_RS02065.
- ATP + L-Glutamate => L-Glutamyl 5-phosphate + ADP in the cytosol. ATP:L-glutamate 5-phosphotransferase (EC 2.7.2.11), encoded by proB.
- NADPH + H+ + L-Glutamyl 5-phosphate => L-Glutamate5-semialdehyde + NADP + Phosphate in the cytosol. L-glutamate-5-semialdehyde:NADP+ 5-oxidoreductase (phosphorylating) (EC 1.2.1.41), encoded by WP_062334760.1.
- L-Glutamate5-semialdehyde => H2O + H+ + 1-Pyrroline-5-carboxylate in the cytosol. L-glutamate 5-semialdehyde dehydratase (spontaneous), no gene assigned.
- NADP + L-Proline <=> 1-Pyrroline-5-carboxylate + NADPH + 2 H+ in the cytosol. L-Proline:NADP+ 5-oxidoreductase (EC 1.5.1.2), encoded by proC.
- NAD + L-Proline <=> NADH + 2 H+ + 1-Pyrroline-5-carboxylate in the cytosol. L-Proline:NAD+ 5-oxidoreductase (EC 1.5.1.2), encoded by proC.
- Acetyl-CoA + L-Glutamate => N-Acetyl-L-glutamate + CoA + H+ in the cytosol. Acetyl-CoA:L-glutamate N-acetyltransferase (EC 2.3.1.1), encoded by argJ or argA.
- N-Acetylornithine + L-Glutamate <=> Ornithine + N-Acetyl-L-glutamate in the cytosol. N2-Acetyl-L-ornithine:L-glutamate N-acetyltransferase (EC 2.3.1.35), encoded by argJ.
- Ornithine + H+ => Putrescine + CO2 in the cytosol. L-ornithine carboxy-lyase (putrescine-forming) (EC 4.1.1.17), encoded by speC.
- NADPH + H+ + Putrescine + L-Aspartate4-semialdehyde => H2O + NADP + (2S)-2-amino-5-[(3-aminopropyl)amino]pentanoate in the cytosol. carboxyspermidine:NADP+ oxidoreductase (EC 1.5.1.-, 1.5.1.43), no gene assigned.
- (2S)-2-amino-5-[(3-aminopropyl)amino]pentanoate + H+ => CO2 + Spermidine in the cytosol. carboxyspermidine carboxy-lyase (spermidine-forming) (EC 4.1.1.-, 4.1.1.96), no gene assigned.
- Ornithine + Carbamoylphosphate => Phosphate + H+ + Citrulline in the cytosol. Carbamoyl-phosphate:L-ornithine carbamoyltransferase (EC 2.1.3.3), encoded by argF.
- ATP + N-Acetyl-L-glutamate <=> n-acetylglutamyl-phosphate + ADP in the cytosol. ATP:N-acetyl-L-glutamate 5-phosphotransferase (EC 2.7.2.8), encoded by argB.
- NADPH + H+ + n-acetylglutamyl-phosphate => NADP + Phosphate + 2-Acetamido-5-oxopentanoate in the cytosol. N-acetyl-L-glutamate-5-semialdehyde:NADP+ 5-oxidoreductase (phosphrylating) (EC 1.2.1.38), encoded by argC.
- 4-Aminobutanal + H2O + NADP => GABA + NADPH + 2 H+ in the cytosol. 4-Aminobutyraldehyde:NAD+ oxidoreductase (EC 1.2.1.3), encoded by AXE82_RS11570 or exaC or AXE82_RS04680.
- H2O + NAD + 4-Aminobutanal => NADH + 2 H+ + GABA in the cytosol. 4-aminobutanal:NAD+ 1-oxidoreductase (EC 1.2.1.-, 1.2.1.19, 1.2.1.3), encoded by AXE82_RS11570 or exaC or AXE82_RS04680.